EMBL GEMs Lactobacillus kefiranofaciens ZW3: genome-scale metabolic model of Lactobacillus kefiranofaciens ZW3
Built automatically with CarveMe from the RefSeq genome (Machado et al. 2018, PMID 30192979).

The model has 1079 reactions, 837 metabolites and 374 genes. Metabolites by compartment: cytosol 585, extracellular space 135, periplasm 117.
The model file names no subsystems; reactions are grouped by the subsystem or pathway that their identifiers have in BiGG, VMH, KEGG or MetaCyc, so a group may be only a fragment of its pathway.

Subsystems (reactions, genes):
- Exchange and demand reactions: 137, 0
- Glycerophospholipid metabolism: 99, 10
- Cell Envelope Biosynthesis: 99, 25
- Transport, Inner Membrane: 67, 18
- Nucleotide Salvage Pathway: 67, 34
- Transport: 65, 59
- Cofactor and Prosthetic Group Biosynthesis: 60, 37
- Alternate Carbon Metabolism: 53, 35
- Transport, extracellular: 37, 14
- Transport, Outer Membrane Porin: 28, 1
- Inorganic Ion Transport and Metabolism: 28, 11
- Membrane Lipid Metabolism: 27, 13
- Purine and Pyrimidine Biosynthesis: 19, 18
- Methionine Metabolism: 18, 9
- Glycolysis / Gluconeogenesis: 18, 27
- Lipopolysaccharide Biosynthesis / Recycling: 14, 1
- Threonine and Lysine Metabolism: 13, 12
- Folate Metabolism: 10, 6
- Nucleotides and nucleic acids: 9, 6
- Cysteine Metabolism: 9, 7
- Carbohydrates and related molecules: 9, 5
- Membrane Metabolism: 9, 0
- Pentose phosphate pathway: 9, 7
- Reactions with no subsystem: 9, 4
- Valine, leucine, and isoleucine metabolism: 8, 1
- Transport, Outer Membrane: 7, 1
- Amino acids and related molecules: 7, 5
- PHAs Metabolism: 6, 0
- Glycine and Serine Metabolism: 6, 3
- Aromatic Compound degradation: 6, 1
- Sterol Biosynthesis: 6, 3
- Aromatic Compounds Degradation, B Ketoadipate pathway: 5, 2
- Alanine and Aspartate Metabolism: 5, 6
- Arginine and proline metabolism: 5, 5
- Citric Acid Cycle: 5, 5
- Pyruvate metabolism: 4, 5
- Nucleotide Metabolism: 4, 4
- Pyrimidine metabolism: 4, 3
- NAD Metabolism: 4, 2
- Murein Recycling: 3, 0
- Butanoate metabolism: 3, 1
- Nitrogen metabolism: 3, 1
- Fatty Acid Metabolism: 3, 0
- Vitamins and Cofactor Biosynthesis: 3, 2
- Murein Biosynthesis: 3, 4
- 1 2 Propanediol Catabolism: 2, 0
- Purine metabolism: 2, 0
- Methylglyoxal Metabolism: 2, 2
- Starch and sucrose metabolism: 2, 2
- Oxidative Phosphorylation: 2, 4
- Membrane bioenergetics: 2, 3
- Glycerolipid metabolism: 2, 2
- Folate biosynthesis: 2, 0
- Polyprenyl Metabolism: 2, 1
- Galactose metabolism: 2, 2
- Central Metabolism: 2, 1
- Tyrosine, Tryptophan, and Phenylalanine Metabolism: 2, 0
- Redox Metabolism: 2, 0
- Biomass and maintenance functions: 2, 3
- Gluconeogenesis: 2, 1
- Pentose and glucuronate interconversions: 2, 0
- Glycine, serine, alanine, and threonine metabolism: 2, 1
- Benzoate degradation: 1, 1
- Pyruvate Met: 1, 1
- Nucleotides: 1, 1
- Coenzymes and prosthetic groups: 1, 0
- Purine metabolism (De novo): 1, 2
- beta-Alanine metabolism: 1, 0
- Sulfur metabolism: 1, 0
- Urea cycle/amino group metabolism: 1, 0
- Cellulose Metabolism: 1, 0
- Alternate Carbon and Nitrogen source, Amines and Polyamines Metabolism: 1, 1
- UTP/CTP de novo Synthesis: 1, 0
- Respiratory chain: 1, 0
- Fatty acid synthesis: 1, 0
- Fructose and mannose metabolism: 1, 1
- Glycolysis: 1, 0
- Glutamate metabolism: 1, 1
- Glyoxylate Metabolism: 1, 1
- Inositol Metabolism: 1, 0
- Nicotinate and nicotinamide metabolism: 1, 1
- TCA cycle: 1, 1
- Amino Acid Metabolism: 1, 0
- Anaplerotic Reactions: 1, 1
- Propanoate metabolism: 1, 0
- Respiration: 1, 0
- CoA Biosynthesis: 1, 1
- Histidine metabolism: 1, 1
- Pyridoxine Metabolism: 1, 0
- ATP-driven transport: 1, 0
- Raffinose Metabolism: 1, 2
- Alternate Carbon source: 1, 1
- Tryptophan metabolism: 1, 1
- Aminosugar metabolism: 1, 1

Biomass reaction Biomass reaction: 0.000215957 10-Formyltetrahydrofolate + 0.497466 L-Alanine + 0.000215957 S-Adenosyl-L-methionine + 0.286451 L-Arginine + 0.233442 L-Asparagine + 0.233442 L-Aspartate + 52.4155 ATP + 0.00504062 Calcium + 0.00504062 Chloride + 0.000557809 Coenzyme A + 9.68419e-05 Co2+ + 0.129292 CTP + 0.000686609 Cu2+ + 0.0886878 L-Cysteine + 0.0253397 DATP + 0.0261638 DCTP + 0.0261638 DGTP + 0.0253397 DTTP + 0.000215957 Flavin adenine dinucleotide oxidized + 0.00650293 Fe2+ + 0.00756142 Fe3+ + 0.254849 L-Glutamine + 0.254849 L-Glutamate + 0.59329 Glycine + 0.208303 GTP + 47.0666 H2O + 0.0917461 L-Histidine + 0.281354 L-Isoleucine + 0.189029 Potassium + 0.436303 L-Leucine + 0.332324 L-Lysine + 0.148832 L-Methionine + 0.00840103 Magnesium + 0.000215957 5,10-Methylenetetrahydrofolate + 0.000669178 Mn2+ + 9.68419e-05 Menaquinol 8 + 0.00177318 Nicotinamide adenine dinucleotide + 0.000432883 Nicotinamide adenine dinucleotide phosphate + 0.179414 L-Phenylalanine + 0.214074 L-Proline + 0.000215957 Pyridoxal 5'-phosphate + 0.000215957 Riboflavin + 0.208977 L-Serine + 0.004201 Sulfate + 0.000215957 5,6,7,8-Tetrahydrofolate + 0.000215957 Thiamine diphosphate + 0.245675 L-Threonine + 0.0550478 L-Tryptophan + 0.133541 L-Tyrosine + 0.0968419 Undecaprenyl-diphospho-N-acetylmuramoyl-(N-acetylglucosamine)-L-ala-D-glu-meso-2,6-diaminopimeloyl-D-ala-D-ala + 0.139553 UTP + 0.409798 L-Valine + 0.000330231 Zinc => 52.2462 ADP + 52.2462 H+ + 52.242 Phosphate + 0.749462 Diphosphate